Biosynthesis of various nucleotide sugars in an organism or community that the file does not name
Subsystem of Model Exported from COBRA Toolbox (emilpaulitz/PCM), a genome-scale metabolic model of an organism or community that the file does not name. It holds 3 reactions and 1 gene.

reaction | equation | compartment | EC | gene rule | PMID
R00885: GTP:alpha-D-mannose-1-phosphate guanylyltransferase | H+, proton + D-Mannose 1-phosphate + Guanosine triphosphate + 0.447505 prot_standard -> Diphosphate, Pyrophosphate + GDP-mannose | chloroplast | 2.7.7.13 | - | -
R00888: GDP-alpha-D-mannose 4,6-hydro-lyase (GDP-4-dehydro-alpha-D-rhamnose-forming); | GDP-mannose + 1.28653 prot_Q9SNY3 -> H2O, water + GDP-4-dehydro-6-deoxy-D-mannose | chloroplast | 4.2.1.47 | At5g66280 | -
R05692: GDP-L-fucose:NADP+ 4-oxidoreductase (3,5-epimerizing) | NADPH + H+, proton + GDP-4-dehydro-6-deoxy-D-mannose + 0.447505 prot_standard -> NADP+ + GDP-L-fucose | chloroplast | 1.1.1.271 | - | -